De Novo Triacylglycerol Biosynthesis TG(22:5(7Z,10Z,13Z,16Z,19Z)/18:0/22:5(7Z,10Z,13Z,16Z,19Z)) (SMP0139021)

Organism: Mus musculus
Category: Metabolite Pathway / Metabolic

Description:
A triglyceride (TG, triacylglycerol, TAG, or triacylglyceride) is an ester derived from glycerol and three fatty acids. Triglycerides are the main constituents of body fat in humans and other animals, as well as vegetable fat. They are also present in the blood to enable the bidirectional transference of adipose fat and blood glucose from the liver, and are a major component of human skin oils. (Wikipedia) De novo biosynthesis of triglycerides is also known as the phosphatidic acid pathway, and it is mainly associated with the liver and adipose tissue. All membrane-localized enzymes are coloured dark green in the image. First, dihydroxyacetone phosphate (or glycerone phosphate) from glycolysis is used by the cytosolic enzyme glycerol-3-phosphate dehydrogenase [NAD(+)] to synthesize sn-glycerol 3-phosphate. Second, the mitochondrial outer membrane enzyme glycerol-3-phosphate acyltransferase esterifies an acyl-group to the sn-1 position of sn-glycerol 3-phosphate to form 1-acyl-sn-glycerol 3-phosphate (lysophosphatidic acid or LPA). The next three steps are localized to the endoplasmic reticulum membrane. The enzyme 1-acyl-sn-glycerol-3-phosphate acyltransferase converts LPA into phosphatidic acid (1,2-diacyl-sn-glycerol 3-phosphate) by esterifying an acyl-group to the sn-2 position of the glycerol backbone. Next, magnesium-dependent phosphatidate phosphatase catalyzes the conversion of phosphatidic acid into diacylglycerol. Last, the enzyme diacylglycerol O-acyltransferase synthesizes triacylglycerol from diacylglycerol and a fatty acyl-CoA.

Proteins:
Glycerol-3-phosphate dehydrogenase [NAD(+)], cytoplasmic (Gpd1, P13707); Glycerol-3-phosphate dehydrogenase [NAD(+)], cytoplasmic (Gpd1, Q5DTS5); Glycerol-3-phosphate acyltransferase; 1-acyl-sn-glycerol-3-phosphate acyltransferase

Genes in the diagram:
Gpam, Agpat1, Lpin1, Dgat1

Metabolites:
Clupanodonoyl-CoA; Coenzyme A; DG(22:5(7Z,10Z,13Z,16Z,19Z)/18:0/0:0); Dihydroxyacetone phosphate; Glycerol 3-phosphate; Hydrogen Ion; LysoPA(22:5(7Z,10Z,13Z,16Z,19Z)/0:0); NAD; NADH; PA(22:5(7Z,10Z,13Z,16Z,19Z)/18:0); Phosphate; Stearoyl-CoA; TG(22:5(7Z,10Z,13Z,16Z,19Z)/18:0/22:5(7Z,10Z,13Z,16Z,19Z)); Water

Reactions among these elements:
1. Dihydroxyacetone phosphate + NADH => Glycerol 3-phosphate + NAD; catalyst: Glycerol-3-phosphate dehydrogenase [NAD(+)], cytoplasmic (Gpd1)
2. Clupanodonoyl-CoA + Glycerol 3-phosphate => Coenzyme A + LysoPA(22:5(7Z,10Z,13Z,16Z,19Z)/0:0); catalyst: Glycerol-3-phosphate acyltransferase (Gpam)
3. LysoPA(22:5(7Z,10Z,13Z,16Z,19Z)/0:0) + Stearoyl-CoA => Coenzyme A + PA(22:5(7Z,10Z,13Z,16Z,19Z)/18:0); catalyst: 1-Acyl-sn-glycerol-3-phosphate acyltransferase
4. PA(22:5(7Z,10Z,13Z,16Z,19Z)/18:0) + Water => DG(22:5(7Z,10Z,13Z,16Z,19Z)/18:0/0:0) + Phosphate; catalyst: Phosphatidate phosphatase
5. DG(22:5(7Z,10Z,13Z,16Z,19Z)/18:0/0:0) + Clupanodonoyl-CoA => TG(22:5(7Z,10Z,13Z,16Z,19Z)/18:0/22:5(7Z,10Z,13Z,16Z,19Z)) + Coenzyme A; catalyst: Diacylglycerol O-acyltransferase

References:
PMID 3027100, PMID 3755721, PMID 3015943, PMID 1721057, PMID 16682971, PMID 16141072, PMID 9299423, PMID 14656967, PMID 15367102, PMID 11792863, PMID 11138012, PMID 9789033